Propanoate metabolism in Turicibacter sanguinis 1 (metagenomic species pangenome msp_0671)
Subsystem of Gut microbiome atlas model msp_0671, a genome-scale metabolic model of Turicibacter sanguinis 1 (metagenomic species pangenome msp_0671). It holds 8 reactions.
The model file names no subsystems; reactions are grouped by the subsystem or pathway that their identifiers have in BiGG, VMH, KEGG or MetaCyc, so a group may be only a fragment of its pathway.

reaction | equation | compartment | EC | gene rule | PMID
Malonyl-CoA:pyruvate carboxyltransferase | Pyruvate + Malonyl-CoA <-> Acetyl-CoA + Oxaloacetate | cytosol | 2.1.3.1 | - | -
2-Hydroxybutyrate:NAD+ oxidoreductase | NADH + H+ + 2-Oxobutyrate -> NAD + 2-Hydroxybutyrate | cytosol | 1.1.1.27 | - | -
Glycerone-phosphate phospho-lyase | Glycerone-phosphate -> Phosphate + H+ + 2-Oxopropanal | cytosol | 4.2.3.3 | - | -
Propane-1,2-diol:NAD+ oxidoreductase | NADH + H+ + L-Lactaldehyde -> NAD + 1,2-Propanediol | cytosol | 1.1.1.77 | - | -
Propane-1,3-diol:NAD+ 1-oxidoreductase | NADH + H+ + Propanal -> NAD + Optal | cytosol | 1.1.1.202 | - | -
Acetyl-CoA:formate C-acetyltransferase | CoA + 2-Oxobutyrate -> Formate + Propionyl-CoA | cytosol | 2.3.1.54 | - | -
acetyl-CoA:phosphate acetyltransferase | Phosphate + H+ + Propionyl-CoA <-> CoA + Propionyl phosphate | cytosol | 2.3.1.8 | - | -
ATP:acetate phosphotransferase | ADP + Propionyl phosphate -> ATP + H+ + Propionate | cytosol | 2.7.2.1, 2.7.2.15 | - | -